Klebsiella pneumoniae MGH 78578 SEED model (ModelSEED/ProjectNotebooks): L-fucose utilization
Organism: Klebsiella pneumoniae subsp. pneumoniae MGH 78578
4 reactions and 4 genes.

reaction | equation | compartment | EC | gene rule | PMID
rxn02263: L-Fucose ketol-isomerase | L-Fucose <=> L-Fuculose | cytosol | 5.3.1.25 | peg.3156 | -
rxn02319: ATP:L-fuculose 1-phosphotransferase | ATP + L-Fuculose <=> ADP + L-Fuculose1-phosphate | cytosol | 2.7.1.51 | peg.3157 | -
rxn01620: L-Fuculose-1-phosphate lactaldehyde-lyase | L-Fuculose1-phosphate <=> Glycerone-phosphate + L-Lactaldehyde | cytosol | 4.1.2.17 | peg.3154 | -
rxn01615: Propane-1,2-diol:NAD+ oxidoreductase | NAD + 1,2-Propanediol <=> NADH + H+ + L-Lactaldehyde | cytosol | 1.1.1.77 | peg.3153 | -